One subsystem of Mergem of draft translated to metanetx (mergem v1.1.0) (natJimenez/eukaryo_methods), a genome-scale metabolic model of an organism or community that the file does not name: 6 reactions and 10 genes.
The model file names no subsystems; reactions are grouped by the subsystem or pathway that their identifiers have in BiGG, VMH, KEGG or MetaCyc, so a group may be only a fragment of its pathway.

1. leucine transaminase
   L-leucine + 2-oxoglutarate <=> L-glutamate + 4-methyl-2-oxopentanoate  (cytosol)
   Genes: gp_EGW__ZERO____THREE____NINE____SEVEN____SEVEN______FOUR____SIX______ONE__ or gp_EGV__NINE____SEVEN____EIGHT____SIX____FIVE______FOUR____SIX______ONE__

2. 4-methyl-2-oxopentanoate dehydrogenase (acylating)
   4-methyl-2-oxopentanoate + CoA + NAD+ => isovaleryl-CoA + CO2 + NADH  (cytosol)
   Genes: gp_EGV__NINE____FOUR____NINE____FOUR____NINE______FOUR____SIX______ONE__

3. isovaleryl-CoA dehydrogenase
   isovaleryl-CoA + an oxidized electron-transfer flavoprotein + H+ => a reduced electron-transfer flavoprotein + 3-methylcrotonyl-CoA  (cytosol)
   Genes: gp_EGW__ONE____FOUR____EIGHT____FIVE____EIGHT______FOUR____SIX______ONE__

4. 3-methylcrotonyl-CoA carboxylase
   3-methylcrotonyl-CoA + hydrogencarbonate + ATP => 3-methylglutaconyl-CoA + ADP + phosphate + H+  (cytosol)
   Genes: gp_EGV__NINE____THREE____ZERO____FIVE____EIGHT______FOUR____SIX______ONE__ or gp_EGW__ZERO____FOUR____ONE____FIVE____FIVE______FOUR____SIX______ONE__

5. methylglutaconyl-CoA hydratase
   (S)-3-hydroxy-3-methylglutaryl-CoA <=> H2O + 3-methylglutaconyl-CoA  (cytosol)
   Genes: gp_EGV__NINE____SEVEN____NINE____FOUR____NINE______FOUR____SIX______ONE__ or gp_EGW__ONE____ONE____FOUR____SIX____THREE______FOUR____SIX______ONE__

6. hydroxymethylglutaryl-CoA lyase
   (S)-3-hydroxy-3-methylglutaryl-CoA => acetoacetate + acetyl-CoA  (cytosol)
   Genes: gp_EGW__ZERO____FOUR____SEVEN____SEVEN____FOUR______FOUR____SIX______ONE__ or gp_EGW__ZERO____FOUR____SEVEN____SEVEN____THREE______FOUR____SIX______ONE__

Subsystem: L-leucine degradation I